KEGG-3 (Salb-GEM): Glycolysis / Gluconeogenesis
Organism: Streptomyces albus J1074
38 reactions and 80 genes.

1. GTP:oxaloacetate carboxy-lyase (adding GTP;phosphoenolpyruvate-forming); (R00431), EC 4.1.1.32
   Oxaloacetate + GTP <=> CO2 + GDP + Phosphoenolpyruvate  (system)
   Genes: WP_003948309.1
   Note: Included by getKEGGModelFromOrganism (using HMMs)

2. ATP:pyruvate 2-O-phosphotransferase (R00200), EC 2.7.1.40
   ATP + Pyruvate <=> ADP + Phosphoenolpyruvate  (system)
   Genes: WP_003947512.1 or WP_003950936.1
   Note: Included by getKEGGModelFromOrganism (using HMMs)

3. 2-phospho-D-glycerate hydro-lyase (phosphoenolpyruvate-forming) (R00658), EC 4.2.1.11
   2-Phospho-D-glycerate <=> H2O + Phosphoenolpyruvate  (system)
   Genes: WP_031178891.1 or WP_003950127.1
   Note: Included by getKEGGModelFromOrganism (using HMMs)

4. ITP:oxaloacetate carboxy-lyase (adding ITP; phosphoenolpyruvate-forming); (R00726), EC 4.1.1.32
   Oxaloacetate + ITP <=> CO2 + Phosphoenolpyruvate + IDP  (system)
   Genes: WP_003948309.1
   Note: Included by getKEGGModelFromOrganism (using HMMs)

5. Ethanol:NADP+ oxidoreductase (R00746), EC 1.1.1.2, 1.1.1.71
   NADP+ + Ethanol <=> NADPH + H+ + Acetaldehyde  (system)
   Genes: WP_044474758.1 or WP_049978434.1 or WP_003951739.1 or WP_003946763.1
   Note: Included by getKEGGModelFromOrganism (using HMMs)

6. Acetaldehyde:NAD+ oxidoreductase (R00710), EC 1.2.1.3, 1.2.1.5
   H2O + NAD+ + Acetaldehyde <=> NADH + Acetate + H+  (system)
   Genes: WP_003948365.1 or WP_003951158.1 or WP_008410350.1 or WP_008409424.1 or WP_008410488.1 or WP_003951987.1
   Note: Included by getKEGGModelFromOrganism (using HMMs)

7. acetate:CoA ligase (ADP-forming) (R00229), EC 6.2.1.13
   ATP + CoA + Acetate <=> ADP + Orthophosphate + Acetyl-CoA  (system)
   Genes: WP_015506977.1
   Note: Included by getKEGGModelFromOrganism (using HMMs)

8. Acetate:CoA ligase (AMP-forming) (R00235), EC 6.2.1.1
   ATP + CoA + Acetate <=> Diphosphate + AMP + Acetyl-CoA  (system)
   Genes: WP_015507662.1 or WP_041826607.1 or WP_086014546.1
   Note: Included by getKEGGModelFromOrganism (using HMMs)

9. pyruvate:ferredoxin 2-oxidoreductase (CoA-acetylating) (R01196), EC 1.2.7.1, 1.2.7.11
   CO2 + Acetyl-CoA + 2 H+ + 2 Reduced ferredoxin <=> CoA + Pyruvate + 2 Oxidized ferredoxin  (system)
   Genes: WP_003948694.1 or WP_003948695.1
   Note: Included by getKEGGModelFromOrganism (using HMMs)

10. pyruvate:thiamin diphosphate acetaldehydetransferase (decarboxylating) (R00014), EC 1.2.4.1, 2.2.1.6, 4.1.1.1
   Pyruvate + Thiamin diphosphate => CO2 + 2-(alpha-Hydroxyethyl)thiamine diphosphate  (system)
   Genes: WP_003951027.1 or WP_015507559.1 or WP_106428979.1 or WP_003949324.1 or WP_003949323.1 or WP_003949310.1 or WP_008405484.1 or WP_003947678.1 or WP_008409647.1 or WP_003951028.1
   Note: Included by getKEGGModelFromOrganism (using HMMs)

11. 2-(alpha-Hydroxyethyl)thiamine diphosphate:lipoamide (R03270), EC 1.2.4.1
   2-(alpha-Hydroxyethyl)thiamine diphosphate + Enzyme N6-(lipoyl)lysine <=> Thiamin diphosphate + [Dihydrolipoyllysine-residue acetyltransferase] S-acetyldihydrolipoyllysine  (system)
   Genes: WP_015507559.1 or WP_106428979.1 or WP_003949324.1 or WP_003949323.1 or WP_003949310.1 or WP_008405484.1 or WP_003947678.1 or WP_008409647.1
   Note: Included by getKEGGModelFromOrganism (using HMMs)

12. acetyl-CoA:enzyme N6-(dihydrolipoyl)lysine S-acetyltransferase (R02569), EC 2.3.1.12
   Acetyl-CoA + Enzyme N6-(dihydrolipoyl)lysine <=> CoA + [Dihydrolipoyllysine-residue acetyltransferase] S-acetyldihydrolipoyllysine  (system)
   Genes: WP_003947676.1 or WP_015507560.1 or WP_015507555.1
   Note: Included by getKEGGModelFromOrganism (using HMMs)

13. Acetaldehyde:NADP+ oxidoreductase (R00711), EC 1.2.1.4, 1.2.1.5, 1.2.1.-
   H2O + NADP+ + Acetaldehyde <=> NADPH + Acetate + H+  (system)
   Genes: WP_003948365.1 or WP_003951158.1 or WP_008410350.1 or WP_008409424.1 or WP_008410488.1 or WP_003951987.1
   Note: Included by getKEGGModelFromOrganism (using HMMs)

14. ethanol:NAD+ oxidoreductase (R00754), EC 1.1.1.1, 1.1.1.71
   NAD+ + Ethanol <=> NADH + H+ + Acetaldehyde  (system)
   Genes: WP_015508323.1 or WP_003946786.1 or WP_003947267.1 or WP_015508313.1 or WP_003946788.1 or WP_008405136.1 or WP_003948913.1
   Note: Included by getKEGGModelFromOrganism (using HMMs)

15. alpha-D-Glucose 1-phosphate 1,6-phosphomutase (R00959), EC 5.4.2.2, 5.4.2.5
   D-Glucose 1-phosphate <=> alpha-D-Glucose 6-phosphate  (system)
   Genes: WP_015508239.1 or WP_003948361.1 or WP_015507215.1
   Note: Included by getKEGGModelFromOrganism (using HMMs)

16. ATP:alpha-D-glucose 6-phosphotransferase (R01786), EC 2.7.1.1, 2.7.1.2
   ATP + alpha-D-Glucose <=> ADP + alpha-D-Glucose 6-phosphate  (system)
   Genes: WP_003947621.1 or WP_003951796.1 or WP_015506693.1 or WP_003949944.1
   Note: Included by getKEGGModelFromOrganism (using HMMs)

17. alpha-D-Glucose 6-phosphate ketol-isomerase (R02739), EC 5.1.3.15, 5.3.1.9
   alpha-D-Glucose 6-phosphate <=> beta-D-Glucose 6-phosphate  (system)
   Genes: WP_003947453.1 or WP_015508056.1
   Note: Included by getKEGGModelFromOrganism (using HMMs)

18. ATP:beta-D-glucose 6-phosphotransferase (R01600), EC 2.7.1.1, 2.7.1.2
   ATP + beta-D-Glucose <=> ADP + beta-D-Glucose 6-phosphate  (system)
   Genes: WP_003947621.1 or WP_003951796.1 or WP_015506693.1 or WP_003949944.1
   Note: Included by getKEGGModelFromOrganism (using HMMs)

19. beta-D-Glucose 6-phosphate ketol-isomerase (R03321), EC 5.3.1.9
   beta-D-Glucose 6-phosphate <=> beta-D-Fructose 6-phosphate  (system)
   Genes: WP_003947453.1 or WP_015508056.1
   Note: Included by getKEGGModelFromOrganism (using HMMs)

20. diphosphate:beta-D-fructose-6-phosphate 1-phosphotransferase (R02073), EC 2.7.1.90
   Diphosphate + beta-D-Fructose 6-phosphate <=> Orthophosphate + beta-D-Fructose 1,6-bisphosphate  (system)
   Genes: WP_003946794.1 or WP_003950939.1
   Note: Included by getKEGGModelFromOrganism (using HMMs)

21. beta-D-fructose-1,6-bisphosphate D-glyceraldehyde-3-phosphate-lyase (glycerone-phosphate-forming) (R01070), EC 4.1.2.13
   beta-D-Fructose 1,6-bisphosphate <=> Glycerone phosphate + D-Glyceraldehyde 3-phosphate  (system)
   Genes: WP_003949177.1
   Note: Included by getKEGGModelFromOrganism (using HMMs)

22. D-glyceraldehyde-3-phosphate aldose-ketose-isomerase (R01015), EC 5.3.1.1
   D-Glyceraldehyde 3-phosphate <=> Glycerone phosphate  (system)
   Genes: WP_008406066.1
   Note: Included by getKEGGModelFromOrganism (using HMMs)

23. D-glyceraldehyde 3-phosphate:NADP+ oxidoreductase (R01058), EC 1.2.1.9, 1.2.1.90
   H2O + NADP+ + D-Glyceraldehyde 3-phosphate <=> NADPH + H+ + 3-Phospho-D-glycerate  (system)
   Genes: WP_003948365.1 or WP_003951158.1 or WP_008410350.1 or WP_008409424.1 or WP_008410488.1 or WP_003951987.1 or WP_003948551.1 or WP_003948955.1 or WP_003947713.1 or WP_003952048.1 or WP_003948136.1 or WP_003951171.1 or WP_015506714.1
   Note: Included by getKEGGModelFromOrganism (using HMMs)

24. ATP:3-phospho-D-glycerate 1-phosphotransferase (R01512), EC 2.7.2.3
   ATP + 3-Phospho-D-glycerate <=> ADP + 3-Phospho-D-glyceroyl phosphate  (system)
   Genes: WP_003947460.1
   Note: Included by getKEGGModelFromOrganism (using HMMs)

25. D-glyceraldehyde-3-phosphate:NAD+ oxidoreductase (phosphorylating) (R01061), EC 1.2.1.12, 1.2.1.59
   NAD+ + Orthophosphate + D-Glyceraldehyde 3-phosphate <=> NADH + H+ + 3-Phospho-D-glyceroyl phosphate  (system)
   Genes: WP_003947461.1 or WP_003948601.1
   Note: Included by getKEGGModelFromOrganism (using HMMs)

26. D-glyceraldehyde-3-phosphate:NADP+ oxidoreductase (phosphorylating) (R01063), EC 1.2.1.13, 1.2.1.59
   NADP+ + Orthophosphate + D-Glyceraldehyde 3-phosphate <=> NADPH + H+ + 3-Phospho-D-glyceroyl phosphate  (system)
   Genes: WP_003947461.1 or WP_003948601.1
   Note: Included by getKEGGModelFromOrganism (using HMMs)

27. D-phosphoglycerate 2,3-phosphomutase (R01518), EC 5.4.2.11, 5.4.2.12
   2-Phospho-D-glycerate <=> 3-Phospho-D-glycerate  (system)
   Genes: WP_003948988.1 or WP_003948012.1
   Note: Included by getKEGGModelFromOrganism (using HMMs)

28. D-glyceraldehyde-3-phosphate:NAD+ oxidoreductase (R10860), EC 1.2.1.90
   H2O + NAD+ + D-Glyceraldehyde 3-phosphate <=> NADH + H+ + 3-Phospho-D-glycerate  (system)
   Genes: WP_003951158.1 or WP_003948955.1 or WP_003947713.1 or WP_003952048.1 or WP_003951171.1
   Note: Included by getKEGGModelFromOrganism (using HMMs)

29. ATP:D-fructose-6-phosphate 1-phosphotransferase (R04779), EC 2.7.1.11
   ATP + beta-D-Fructose 6-phosphate <=> ADP + beta-D-Fructose 1,6-bisphosphate  (system)
   Genes: WP_003946794.1 or WP_003950939.1 or WP_003949940.1 or WP_003952325.1
   Note: Included by getKEGGModelFromOrganism (using HMMs)

30. beta-D-Fructose 1,6-bisphosphate 1-phosphohydrolase (R04780), EC 3.1.3.11
   H2O + beta-D-Fructose 1,6-bisphosphate <=> Orthophosphate + beta-D-Fructose 6-phosphate  (system)
   Genes: WP_003948237.1
   Note: Included by getKEGGModelFromOrganism (using HMMs)

31. alpha-D-Glucose 6-phosphate ketol-isomerase (R02740), EC 5.3.1.9
   alpha-D-Glucose 6-phosphate <=> beta-D-Fructose 6-phosphate  (system)
   Genes: WP_003947453.1 or WP_015508056.1
   Note: Included by getKEGGModelFromOrganism (using HMMs)

32. D-glucose 1-epimerase (R01602), EC 5.1.3.3
   alpha-D-Glucose <=> beta-D-Glucose  (system)
   Genes: WP_015507143.1
   Note: Included by getKEGGModelFromOrganism (using HMMs)

33. protein-N(pi)-phosphohistidine:D-glucose 6-phosphotransferase (R02738), EC 2.7.1.199
   D-Glucose + Protein N(pi)-phospho-L-histidine => Protein histidine + alpha-D-Glucose 6-phosphate  (system)
   Genes: WP_003950567.1 or WP_003946938.1
   Note: Included by getKEGGModelFromOrganism (using HMMs)

34. protein-N(pi)-phosphohistidine:salicin 6-phosphotransferase (R04394), EC 2.7.1.-
   Salicin + Protein N(pi)-phospho-L-histidine => Protein histidine + Salicin 6-phosphate  (system)
   Genes: WP_003946938.1
   Note: Included by getKEGGModelFromOrganism (using HMMs)

35. Salicin 6-phosphate glucohydrolase (R05134), EC 3.2.1.86
   H2O + Salicin 6-phosphate => beta-D-Glucose 6-phosphate + Salicyl alcohol  (system)
   Genes: WP_003950380.1 or WP_015507853.1 or WP_003946778.1 or WP_003948089.1 or WP_003947975.1
   Note: Included by getKEGGModelFromOrganism (using HMMs)

36. protein-N(pi)-phosphohistidine:arbutin 6-phosphotransferase (R05132), EC 2.7.1.-
   Protein N(pi)-phospho-L-histidine + Arbutin => Protein histidine + Arbutin 6-phosphate  (system)
   Genes: WP_003946938.1
   Note: Included by getKEGGModelFromOrganism (using HMMs)

37. Arbutin 6-phosphate glucohydrolase (R05133), EC 3.2.1.86
   H2O + Arbutin 6-phosphate => Hydroquinone + beta-D-Glucose 6-phosphate  (system)
   Genes: WP_003950380.1 or WP_015507853.1 or WP_003946778.1 or WP_003948089.1 or WP_003947975.1
   Note: Included by getKEGGModelFromOrganism (using HMMs)

38. enzyme N6-(dihydrolipoyl)lysine:NAD+ oxidoreductase (R07618), EC 1.8.1.4
   NAD+ + Enzyme N6-(dihydrolipoyl)lysine <=> NADH + H+ + Enzyme N6-(lipoyl)lysine  (system)
   Genes: WP_003951668.1 or WP_008411127.1 or WP_003947675.1
   Note: Included by getKEGGModelFromOrganism (using HMMs)